One subsystem of Path2Models BMID000000142061, a genome-scale metabolic model of Helicobacter pylori (strain Gambia94/24): 29 reactions and 15 genes.
The model assigns no subsystems; reactions are grouped by the KEGG pathway of their KEGG reaction, so a group may be only a fragment of its pathway. Arrows are two-way because the pipeline did not curate directions.

1. L-Glutamate:ammonia ligase (ADP-forming), EC 6.3.1.2
   H(+) + L-glutamine zwitterion + ADP + phosphate ⇌ NH4(+) + ATP + L-glutamate  (intracellular)
   Genes: HPGAM_02615

2. L-Glutamate:NADP+ oxidoreductase (deaminating), EC 1.4.1.13, 1.4.1.2, 1.4.1.3, 1.4.1.4
   H2O + NADP(+) + L-glutamate ⇌ H(+) + NH4(+) + 2-oxoglutarate + NADPH  (intracellular)
   Genes: HPGAM_05515 or HPGAM_03475

3. L-erythro-4-hydroxyglutamate:2-oxoglutarate aminotransferase, EC 2.6.1.1, 2.6.1.23
   2-oxoglutarate + 4-hydroxy-L-glutamate(1-) ⇌ L-glutamate + D-4-hydroxy-2-oxoglutarate  (intracellular)
   Genes: HPGAM_03475

4. D-4-Hydroxy-2-oxoglutarate glyoxylate-lyase, EC 4.1.1.3, 4.1.2.14, 4.1.3.16
   pyruvate + glyoxylate ⇌ D-4-hydroxy-2-oxoglutarate  (intracellular)
   Genes: HPGAM_05650

5. D-Aspartate:2-oxoglutarate aminotransferase, EC 2.6.1.21
   4-hydroxy-L-glutamate(1-) + oxaloacetate ⇌ D-4-hydroxy-2-oxoglutarate + D-aspartate(1-)  (intracellular)
   Genes: HPGAM_03475

6. (S)-1-pyrroline-5-carboxylate:NAD+ oxidoreductase, EC 1.5.1.-, 1.5.1.12
   2 H2O + (S)-1-pyrroline-5-carboxylate + NAD(+) ⇌ H(+) + NADH(2-) + L-glutamate  (intracellular)
   Genes: HPGAM_00285

7. (S)-1-pyrroline-5-carboxylate:NADP+ oxidoreductase, EC 1.5.1.12
   2 H2O + (S)-1-pyrroline-5-carboxylate + NADP(+) ⇌ H(+) + NADPH + L-glutamate  (intracellular)
   Genes: HPGAM_00285

8. L-Glutamate 5-semialdehyde:NAD+ oxidoreductase, EC 1.5.1.12
   H2O + L-glutamic 5-semialdehyde zwitterion + NAD(+) ⇌ 2 H(+) + NADH(2-) + L-glutamate  (intracellular)
   Genes: HPGAM_00285

9. L-glutamate:NAD+ oxidoreductase (deaminating), EC 1.4.1.2, 1.4.1.3, 1.4.1.4
   H2O + NAD(+) + L-glutamate ⇌ H(+) + NADH(2-) + NH4(+) + 2-oxoglutarate  (intracellular)
   Genes: HPGAM_05515 or HPGAM_03475

10. L-Proline:NAD+ 5-oxidoreductase, EC 1.5.1.2, 1.5.99.8
   H(+) + H(+) + NADH(2-) + (S)-1-pyrroline-5-carboxylate ⇌ L-proline + NAD(+)  (intracellular)
   Genes: HPGAM_05980 or HPGAM_00285

11. trans-4-Hydroxy-L-proline:NAD+ 5-oxidoreductase, EC 1.5.1.12, 1.5.1.2
   H(+) + H(+) + NADH(2-) + 1-pyrroline-3-hydroxy-5-carboxylate ⇌ NAD(+) + trans-4-hydroxy-L-proline zwitterion  (intracellular)
   Genes: HPGAM_05980

12. trans-4-Hydroxy-L-proline:NADP+ 5-oxidoreductase, EC 1.5.1.12, 1.5.1.2
   H(+) + H(+) + NADPH + 1-pyrroline-3-hydroxy-5-carboxylate ⇌ NADP(+) + trans-4-hydroxy-L-proline zwitterion  (intracellular)
   Genes: HPGAM_05980

13. trans-4-Hydroxy-L-proline:(acceptor) oxidoreductase, EC 1.5.-.-, 1.5.1.12, 1.5.99.8
   H(+) + FADH2 + 1-pyrroline-3-hydroxy-5-carboxylate ⇌ trans-4-hydroxy-L-proline zwitterion + FAD  (intracellular)
   Genes: HPGAM_05980

14. L-Proline:NADP+ 5-oxidoreductase, EC 1.5.1.2
   2 H(+) + (S)-1-pyrroline-5-carboxylate + NADPH ⇌ L-proline + NADP(+)  (intracellular)
   Genes: HPGAM_05980 or HPGAM_00285

15. L-1-Pyrroline-3-hydroxy-5-carboxylate:NADP+ oxidoreductase, EC 1.5.1.12
   2 H2O + NADP(+) + 1-pyrroline-3-hydroxy-5-carboxylate ⇌ H(+) + 4-hydroxy-L-glutamate(1-) + NADPH  (intracellular)
   Genes: HPGAM_00285

16. L-1-Pyrroline-3-hydroxy-5-carboxylate:NAD+ oxidoreductase, EC 1.5.1.-, 1.5.1.12
   2 H2O + NAD(+) + 1-pyrroline-3-hydroxy-5-carboxylate ⇌ H(+) + NADH(2-) + 4-hydroxy-L-glutamate(1-)  (intracellular)
   Genes: HPGAM_00285

17. L-erythro-4-Hydroxyglutamate:NAD+ oxidoreductase, EC 1.5.1.12, 1.5.99.8
   H2O + L-4-hydroxyglutamate semialdehyde + NAD(+) ⇌ 2 H(+) + NADH(2-) + 4-hydroxy-L-glutamate(1-)  (intracellular)
   Genes: HPGAM_00285

18. L-proline:(acceptor) oxidoreductase, EC 1.5.99.8
   H(+) + AH2 + (S)-1-pyrroline-5-carboxylate ⇌ L-proline + an oxidized electron acceptor  (intracellular)
   Genes: HPGAM_00285 or HPGAM_05980

19. Urea amidohydrolase, EC 3.5.1.5
   2 H(+) + urea + H2O ⇌ CO(2) + 2 NH4(+)  (intracellular)
   Genes: HPGAM_00390 or HPGAM_00395

20. L-arginine carboxy-lyase (agmatine-forming), EC 4.1.1.19
   H(+) + L-argininium(1+) ⇌ CO(2) + agmatinium(2+)  (intracellular)
   Genes: HPGAM_05315

21. N-Carbamoylputrescine amidohydrolase, EC 3.5.1.53
   2 H(+) + N-carbamoylputrescinium(1+) + H2O ⇌ putrescine + CO(2) + NH4(+)  (intracellular)
   Genes: HPGAM_03915

22. carboxyspermidine carboxy-lyase (spermidine-forming), EC 4.1.1.-, 4.1.1.96
   H(+) + carboxyspermidine ⇌ spermidine(3+) + CO(2)  (intracellular)
   Genes: HPGAM_00100

23. carboxynorspermidine carboxy-lyase (norspermidine-forming), EC 4.1.1.-, 4.1.1.96
   H(+) + carboxynorspermidine ⇌ CO(2) + bis(3-azaniumylpropyl)azanium  (intracellular)
   Genes: HPGAM_00100

24. S-adenosylmethioninamine:putrescine 3-aminopropyltransferase, EC 2.5.1.16
   H(+) + spermidine(3+) + 5'-S-methyl-5'-thioadenosine ⇌ putrescine + S-adenosylmethioninaminium  (intracellular)
   Genes: HPGAM_04295

25. S-adenosylmethioninamine:spermidine 3-aminopropyltransferase, EC 2.5.1.16, 2.5.1.22
   H(+) + 5'-S-methyl-5'-thioadenosine + spermine(4+) ⇌ spermidine(3+) + S-adenosylmethioninaminium  (intracellular)
   Genes: HPGAM_04295

26. 4-Guanidinobutanamide amidohydrolase, EC 3.5.1.4
   H2O + 4-guanidiniumylbutanamide(1+) ⇌ 4-guanidinobutanoic acid zwitterion + NH4(+)  (intracellular)
   Genes: HPGAM_01645

27. L-Glutamine amidohydrolase, EC 1.4.1.13, 1.4.7.1, 3.5.1.2, 3.5.1.38, 4.3.3.6, 6.3.5.4, 6.3.5.5
   H2O + L-glutamine zwitterion ⇌ NH4(+) + L-glutamate  (intracellular)
   Genes: HPGAM_02615

28. L-Arginine amidinohydrolase, EC 3.5.3.1
   H2O + L-argininium(1+) ⇌ L-ornithinium(1+) + urea  (intracellular)
   Genes: HPGAM_08125

29. N-Methylimidazolidine-2,4-dione amidohydrolase (ATP-hydrolysing), EC 3.5.2.14
   2 H(+) + N-carbamoylsarcosinate + ADP + phosphate ⇌ N-methylhydantoin + 2 H2O + ATP  (intracellular)
   Genes: HPGAM_03575

Subsystem: Arginine and proline metabolism